Cardiolipin Biosynthesis CL(i-13:0/i-21:0/a-25:0/i-22:0) (SMP0059947, PW060893)

Organism: Homo sapiens
Category: Disease

Summary:
Cardiolipin (CL) is an important component of the inner mitochondrial membrane where it constitutes about 20% of the total lipid composition. It is essential for the optimal function of numerous enzymes that are involved in mitochondrial energy metabolism. (Wikipedia) Cardiolipin biosynthesis occurs mainly in the mitochondria, but there also exists an alternative synthesis route for CDP-diacylglycerol that takes place in the endoplasmic reticulum. This second route may supplement this pathway. All membrane-localized enzymes are coloured dark green in the image. First, dihydroxyacetone phosphate (or glycerone phosphate) from glycolysis is used by the cytosolic enzyme glycerol-3-phosphate dehydrogenase [NAD(+)] to synthesize sn-glycerol 3-phosphate. Second, the mitochondrial outer membrane enzyme glycerol-3-phosphate acyltransferase esterifies an acyl-group to the sn-1 position of sn-glycerol 3-phosphate to form 1-acyl-sn-glycerol 3-phosphate (lysophosphatidic acid or LPA). Third, the enzyme 1-acyl-sn-glycerol-3-phosphate acyltransferase converts LPA into phosphatidic acid (PA or 1,2-diacyl-sn-glycerol 3-phosphate) by esterifying an acyl-group to the sn-2 position of the glycerol backbone. PA is then transferred to the inner mitochondrial membrane to continue cardiolipin synthesis. Fourth, magnesium-dependent phosphatidate cytidylyltransferase catalyzes the conversion of PA into CDP-diacylglycerol. Fifth, CDP-diacylglycerol--glycerol-3-phosphate 3-phosphatidyltransferase synthesizes phosphatidylglycerophosphate (PGP). Sixth, phosphatidylglycerophosphatase and protein-tyrosine phosphatase dephosphorylates PGP to form phosphatidylglycerol (PG). Last, cardiolipin synthase catalyzes the synthesis of cardiolipin by transferring a phosphatidyl group from a second CDP-diacylglycerol to PG. It requires a divalent metal cation cofactor. Newly synthesized cardiolipins undergo remodeling, a process carried out by the enzyme tafazzin. A mutated tafazzin gene disrupts this post-synthetic remodeling and causes Barth syndrome (BTHS), an X-linked human disease (PMID: 16973164). BTHS patients seem to lack acyl specificity and consequently, many potential cardiolipin species can exist (PMID: 16226238).

Reactions and transport:
1. NADH + Dihydroxyacetone phosphate + Hydrogen Ion => NAD + Glycerol 3-phosphate; enzyme: Glycerol-3-phosphate dehydrogenase [NAD(+)], cytoplasmic (GPD1)
2. Isotridecanoyl-CoA + Glycerol 3-phosphate => Coenzyme A + LPA(i-13:0/0:0); enzyme: Glycerol-3-phosphate acyltransferase 1, mitochondrial (GPAM)
3. LPA(i-13:0/0:0) + Isoheneicosanoyl-CoA => Coenzyme A + PA(i-13:0/i-21:0); enzyme: 1-acyl-sn-glycerol-3-phosphate acyltransferase epsilon (AGPAT5)
4. Cytidine triphosphate + PA(i-13:0/i-21:0) => CDP-DG(i-13:0/i-21:0) + Pyrophosphate; enzyme: Phosphatidate cytidylyltransferase 2 (CDS2); EC 2.7.7.41
5. CDP-DG(i-13:0/i-21:0) + Glycerol 3-phosphate => Cytidine monophosphate + PGP(i-13:0/i-21:0); enzyme: CDP-diacylglycerol--glycerol-3-phosphate 3-phosphatidyltransferase, mitochondrial (PGS1); EC 2.7.8.5
6. PGP(i-13:0/i-21:0) + Water => PG(i-13:0/i-21:0) + Phosphate; enzyme: Phosphatidylglycerophosphatase and protein-tyrosine phosphatase 1 (PTPMT1)
7. PG(i-13:0/i-21:0) + CDP-DG(a-25:0/i-22:0) => Cytidine monophosphate + CL(i-13:0/i-21:0/a-25:0/i-22:0); enzyme: Cardiolipin synthase (CRLS1)

Linked pathways:
Glycolysis via Dihydroxyacetone phosphate

Proteins:
Phosphatidate cytidylyltransferase 2 (CDS2, O95674); Cardiolipin synthase (CRLS1, Q9UJA2); CDP-diacylglycerol--glycerol-3-phosphate 3-phosphatidyltransferase, mitochondrial (PGS1, Q32NB8); Glycerol-3-phosphate acyltransferase 1, mitochondrial (GPAM, Q9HCL2); Glycerol-3-phosphate dehydrogenase [NAD(+)], cytoplasmic (GPD1, P21695); Phosphatidylglycerophosphatase and protein-tyrosine phosphatase 1 (PTPMT1, Q8WUK0); 1-acyl-sn-glycerol-3-phosphate acyltransferase epsilon (AGPAT5, Q9NUQ2)

Metabolites:
CDP-DG(a-25:0/i-22:0); CDP-DG(i-13:0/i-21:0); CL(i-13:0/i-21:0/a-25:0/i-22:0); Coenzyme A; Cytidine monophosphate; Cytidine triphosphate; Dihydroxyacetone phosphate; Glycerol 3-phosphate; Hydrogen Ion; Isoheneicosanoyl-CoA; Isotridecanoyl-CoA; LPA(i-13:0/0:0); NAD; NADH; PA(i-13:0/i-21:0); PG(i-13:0/i-21:0); PGP(i-13:0/i-21:0); Phosphate; Pyrophosphate; Water

References:
PMID 16678169, PMID 21173190, PMID 22409430, PMID 18238778, PMID 16460752, PMID 24549054, PMID 7772607, PMID 14702039, PMID 17974005